One subsystem of Path2Models BMID000000140580, a genome-scale metabolic model of Bacillus cereus (strain G9842): 3 reactions and 2 genes.
The model assigns no subsystems; reactions are grouped by the KEGG pathway of their KEGG reaction, so a group may be only a fragment of its pathway. Arrows are two-way because the pipeline did not curate directions.

reaction | equation | compartment | EC | gene rule | PMID
CDP-choline:N-acylsphingosine cholinephosphotransferase | H(+) + CMP + N-acyl-sphingosylphosphocholine <-> N-acylsphingosine + CDP-choline(1-) | intracellular | 2.7.8.3 | BCG9842_B4628 | -
Sphingomyelin cholinephosphohydrolase | H2O + N-acyl-sphingosylphosphocholine <-> H(+) + N-acylsphingosine + choline phosphate | intracellular | 3.1.4.12, 3.1.4.3 | BCG9842_B4628 or MetaCyc_GI5L_668_MONOMER | -
ceramide:phosphatidylcholine cholinephosphotransferase | N-acylsphingosine + a 1,2-diacyl-sn-glycero-3-phosphocholine <-> N-acyl-sphingosylphosphocholine + 1,2-diacyl-sn-glycerol | intracellular | 2.7.8.27, 2.7.8.3 | BCG9842_B4628 | -

Subsystem: Sphingolipid metabolism